Path2Models BMID000000140866: Benzoxazinoid biosynthesis
Organism: Calditerrivibrio nitroreducens (strain DSM 19672 / NBRC 101217 / Yu37-1)
1 reaction and 4 genes.
The model assigns no subsystems; reactions are grouped by the KEGG pathway of their KEGG reaction, so a group may be only a fragment of its pathway. Arrows are two-way because the pipeline did not curate directions.

1. (1S,2R)-1-C-(indol-3-yl)glycerol 3-phosphate D-glyceraldehyde-3-phosphate-lyase (MNXR5141_i), EC 4.1.2.8, 4.2.1.20
   indole + D-glyceraldehyde 3-phosphate ⇌ (1S,2R)-1-C-(indol-3-yl)glycerol 3-phosphate(2-)  (intracellular)
   Genes: Calni_0983 or MetaCyc_GHD1_1001_MONOMER or MetaCyc_GHD1_1000_MONOMER or MetaCyc_GHD1_2065_MONOMER